Fatty Acid Degradation in Methylobacterium aquaticum
Subsystem of KBase model GCF_001548015.1, a genome-scale metabolic model of Methylobacterium aquaticum. It holds 5 reactions and 29 genes.
The model file names no subsystems; reactions are grouped by the subsystem or pathway that their identifiers have in BiGG, VMH, KEGG or MetaCyc, so a group may be only a fragment of its pathway.

1. (S)-3-Hydroxybutanoyl-CoA:NAD+ oxidoreductase (rxn01451_c0), EC 1.1.1.211, 1.1.1.35
   NAD + (S)-3-Hydroxybutyryl-CoA <-> NADH + H+ + Acetoacetyl-CoA  (cytosol)
   Genes: Maq22A_RS00700 and Maq22A_RS27915 and Maq22A_RS08630 and Maq22A_RS17520 and Maq22A_RS20870 and Maq22A_RS28275 and Maq22A_RS27060

2. Acetyl-CoA:acetyl-CoA C-acetyltransferase (rxn00178_c0), EC 2.3.1.9
   2 Acetyl-CoA <-> CoA + Acetoacetyl-CoA  (cytosol)
   Genes: (Maq22A_RS08620 and Maq22A_RS32910 and Maq22A_RS22380 and Maq22A_RS27055) or (Maq22A_RS30755 and Maq22A_RS32955 and Maq22A_RS27620 and Maq22A_RS31665 and Maq22A_RS08620 and Maq22A_RS06755 and Maq22A_RS27055)

3. (S)-3-Hydroxybutanoyl-CoA 3-epimerase (rxn02345_c0), EC 5.1.2.3
   (S)-3-Hydroxybutyryl-CoA <-> (R)-3-Hydroxybutanoyl-CoA  (cytosol)
   Genes: Maq22A_RS08630 and Maq22A_RS27060

4. (S)-3-Hydroxybutanoyl-CoA hydro-lyase (rxn02167_c0), EC 4.2.1.-, 4.2.1.17, 4.2.1.55
   (S)-3-Hydroxybutyryl-CoA <-> H2O + Crotonyl-CoA  (cytosol)
   Genes: Maq22A_RS31980 and Maq22A_RS00695 and Maq22A_RS07165 and Maq22A_RS31640 and Maq22A_RS31270 and Maq22A_RS29715 and Maq22A_RS13155 and Maq22A_RS27060 and Maq22A_RS12130 and Maq22A_RS32965 and Maq22A_RS13915 and Maq22A_RS07935 and Maq22A_RS31655

5. Butanoyl-CoA:oxygen 2-oxidoreductase (rxn00872_c0), EC 1.3.3.6, 1.3.8.1, 1.3.99.-
   Crotonyl-CoA + FADH2 -> FAD + H+ + Butyryl-CoA  (cytosol)
   Genes: Maq22A_RS01445